Transport, Inner Membrane in Escherichia coli str. K-12 substr. MG1655 (part 1 of 2)
Subsystem of gln_o2 (SBRG/MetPath), a genome-scale metabolic model of Escherichia coli str. K-12 substr. MG1655. It holds 332 reactions and 248 genes.

1. 1,2 diacylglycerol transport via flipping (periplasm to cytoplasm, n-C12:0)
   1,2-Diacyl-sn-glycerol (didodecanoyl, n-C12:0) [periplasm] -> 1,2-Diacyl-sn-glycerol (didodecanoyl, n-C12:0) [cytosol]

2. 1,2 diacylglycerol transport via flipping (periplasm to cytoplasm, n-C14:0)
   1,2-Diacyl-sn-glycerol (ditetradecanoyl, n-C14:0) [periplasm] -> 1,2-Diacyl-sn-glycerol (ditetradecanoyl, n-C14:0) [cytosol]

3. 1,2 diacylglycerol transport via flipping (periplasm to cytoplasm, n-C14:1)
   1,2-Diacyl-sn-glycerol (ditetradec-7-enoyl, n-C14:1) [periplasm] -> 1,2-Diacyl-sn-glycerol (ditetradec-7-enoyl, n-C14:1) [cytosol]

4. 1,2 diacylglycerol transport via flipping (periplasm to cytoplasm, n-C16:0)
   1,2-Diacyl-sn-glycerol (dihexadecanoyl, n-C16:0) [periplasm] -> 1,2-Diacyl-sn-glycerol (dihexadecanoyl, n-C16:0) [cytosol]

5. 1,2 diacylglycerol transport via flipping (periplasm to cytoplasm, n-C16:1)
   1,2-Diacyl-sn-glycerol (dihexadec-9-enoyl, n-C16:1) [periplasm] -> 1,2-Diacyl-sn-glycerol (dihexadec-9-enoyl, n-C16:1) [cytosol]

6. 1,2 diacylglycerol transport via flipping (periplasm to cytoplasm, n-C18:0)
   1,2-Diacyl-sn-glycerol (dioctadecanoyl, n-C18:0) [periplasm] -> 1,2-Diacyl-sn-glycerol (dioctadecanoyl, n-C18:0) [cytosol]

7. 1,2 diacylglycerol transport via flipping (periplasm to cytoplasm, n-C18:1)
   1,2-Diacyl-sn-glycerol (dioctadec-11-enoyl, n-C18:1) [periplasm] -> 1,2-Diacyl-sn-glycerol (dioctadec-11-enoyl, n-C18:1) [cytosol]

8. (R)-Propane-1,2-diol facilitated transport (periplasm)
   (R)-Propane-1,2-diol [periplasm] <-> (R)-Propane-1,2-diol [cytosol]

9. (S)-Propane-1,2-diol facilitated transport (periplasm)
   (S)-Propane-1,2-diol [periplasm] <-> (S)-Propane-1,2-diol [cytosol]

10. 1,4-alpha-D-glucan transport via ABC system (periplasm)
   ATP [cytosol] + H2O [cytosol] + 1,4-alpha-D-glucan [periplasm] -> 1,4-alpha-D-glucan [cytosol] + ADP [cytosol] + H+ [cytosol] + Phosphate [cytosol]
   Genes: malE [b4034] and malF [b4033] and malG [b4032] and malK [b4035]

11. 2,3-diaminopropionate transport in via proton symport
   2,3-diaminopropionate [periplasm] + H+ [periplasm] -> 2,3-diaminopropionate [cytosol] + H+ [cytosol]

12. 2-Acyl-sn-glycero-3-phosphatidate (n-C12:0) transporter via facilitated diffusion (periplasm)
   2-dodecanoyl-sn-glycerol 3-phosphate [periplasm] -> 2-dodecanoyl-sn-glycerol 3-phosphate [cytosol]
   Genes: lplT [b2835]

13. 2-Acyl-sn-glycero-3-phosphatidate (n-C14:0) transporter via facilitated diffusion (periplasm)
   2-tetradecanoyl-sn-glycerol 3-phosphate [periplasm] -> 2-tetradecanoyl-sn-glycerol 3-phosphate [cytosol]
   Genes: lplT [b2835]

14. 2-Acyl-sn-glycero-3-phosphatidate (n-C14:1) transporter via facilitated diffusion (periplasm)
   2-tetradec-7-enoyl-sn-glycerol 3-phosphate [periplasm] -> 2-tetradec-7-enoyl-sn-glycerol 3-phosphate [cytosol]
   Genes: lplT [b2835]

15. 2-Acyl-sn-glycero-3-phosphatidate (n-C16:0) transporter via facilitated diffusion (periplasm)
   2-hexadecanoyl-sn-glycerol 3-phosphate [periplasm] -> 2-hexadecanoyl-sn-glycerol 3-phosphate [cytosol]
   Genes: lplT [b2835]

16. 2-Acyl-sn-glycero-3-phosphatidate (n-C16:1) transporter via facilitated diffusion (periplasm)
   2-hexadec-9-enoyl-sn-glycerol 3-phosphate [periplasm] -> 2-hexadec-9-enoyl-sn-glycerol 3-phosphate [cytosol]
   Genes: lplT [b2835]

17. 2-Acyl-sn-glycero-3-phosphatidate (n-C18:0) transporter via facilitated diffusion (periplasm)
   2-octadecanoyl-sn-glycerol 3-phosphate [periplasm] -> 2-octadecanoyl-sn-glycerol 3-phosphate [cytosol]
   Genes: lplT [b2835]

18. 2-Acyl-sn-glycero-3-phosphatidate (n-C18:1) transporter via facilitated diffusion (periplasm)
   2-octadec-11-enoyl-sn-glycerol 3-phosphate [periplasm] -> 2-octadec-11-enoyl-sn-glycerol 3-phosphate [cytosol]
   Genes: lplT [b2835]

19. 2-Acyl-sn-glycero-3-phosphoethanolamine (n-C12:0) transporter via facilitated diffusion (periplasm)
   2-Acyl-sn-glycero-3-phosphoethanolamine (n-C12:0) [periplasm] -> 2-Acyl-sn-glycero-3-phosphoethanolamine (n-C12:0) [cytosol]
   Genes: lplT [b2835]

20. 2-Acyl-sn-glycero-3-phosphoethanolamine (n-C14:0) transporter via facilitated diffusion (periplasm)
   2-Acyl-sn-glycero-3-phosphoethanolamine (n-C14:0) [periplasm] -> 2-Acyl-sn-glycero-3-phosphoethanolamine (n-C14:0) [cytosol]
   Genes: lplT [b2835]

21. 2-Acyl-sn-glycero-3-phosphoethanolamine (n-C14:1) transporter via facilitated diffusion (periplasm)
   2-Acyl-sn-glycero-3-phosphoethanolamine (n-C14:1) [periplasm] -> 2-Acyl-sn-glycero-3-phosphoethanolamine (n-C14:1) [cytosol]
   Genes: lplT [b2835]

22. 2-Acyl-sn-glycero-3-phosphoethanolamine (n-C16:0) transporter via facilitated diffusion (periplasm)
   2-Acyl-sn-glycero-3-phosphoethanolamine (n-C16:0) [periplasm] -> 2-Acyl-sn-glycero-3-phosphoethanolamine (n-C16:0) [cytosol]
   Genes: lplT [b2835]

23. 2-Acyl-sn-glycero-3-phosphoethanolamine (n-C16:1) transporter via facilitated diffusion (periplasm)
   2-Acyl-sn-glycero-3-phosphoethanolamine (n-C16:1) [periplasm] -> 2-Acyl-sn-glycero-3-phosphoethanolamine (n-C16:1) [cytosol]
   Genes: lplT [b2835]

24. 2-Acyl-sn-glycero-3-phosphoethanolamine (n-C18:0) transporter via facilitated diffusion (periplasm)
   2-Acyl-sn-glycero-3-phosphoethanolamine (n-C18:0) [periplasm] -> 2-Acyl-sn-glycero-3-phosphoethanolamine (n-C18:0) [cytosol]
   Genes: lplT [b2835]

25. 2-Acyl-sn-glycero-3-phosphoethanolamine (n-C18:1) transporter via facilitated diffusion (periplasm)
   2-Acyl-sn-glycero-3-phosphoethanolamine (n-C18:1) [periplasm] -> 2-Acyl-sn-glycero-3-phosphoethanolamine (n-C18:1) [cytosol]
   Genes: lplT [b2835]

26. 2-Acyl-sn-glycero-3-phosphoglycerol (n-C12:0) transporter via facilitated diffusion (periplasm)
   2-Acyl-sn-glycero-3-phosphoglycerol (n-C12:0) [periplasm] -> 2-Acyl-sn-glycero-3-phosphoglycerol (n-C12:0) [cytosol]
   Genes: lplT [b2835]

27. 2-Acyl-sn-glycero-3-phosphoglycerol (n-C14:0) transporter via facilitated diffusion (periplasm)
   2-Acyl-sn-glycero-3-phosphoglycerol (n-C14:0) [periplasm] -> 2-Acyl-sn-glycero-3-phosphoglycerol (n-C14:0) [cytosol]
   Genes: lplT [b2835]

28. 2-Acyl-sn-glycero-3-phosphoglycerol (n-C14:1) transporter via facilitated diffusion (periplasm)
   2-Acyl-sn-glycero-3-phosphoglycerol (n-C14:1) [periplasm] -> 2-Acyl-sn-glycero-3-phosphoglycerol (n-C14:1) [cytosol]
   Genes: lplT [b2835]

29. 2-Acyl-sn-glycero-3-phosphoglycerol (n-C16:0) transporter via facilitated diffusion (periplasm)
   2-Acyl-sn-glycero-3-phosphoglycerol (n-C16:0) [periplasm] -> 2-Acyl-sn-glycero-3-phosphoglycerol (n-C16:0) [cytosol]
   Genes: lplT [b2835]

30. 2-Acyl-sn-glycero-3-phosphoglycerol (n-C16:1) transporter via facilitated diffusion (periplasm)
   2-Acyl-sn-glycero-3-phosphoglycerol (n-C16:1) [periplasm] -> 2-Acyl-sn-glycero-3-phosphoglycerol (n-C16:1) [cytosol]
   Genes: lplT [b2835]

31. 2-Acyl-sn-glycero-3-phosphoglycerol (n-C18:0) transporter via facilitated diffusion (periplasm)
   2-Acyl-sn-glycero-3-phosphoglycerol (n-C18:0) [periplasm] -> 2-Acyl-sn-glycero-3-phosphoglycerol (n-C18:0) [cytosol]
   Genes: lplT [b2835]

32. 2-Acyl-sn-glycero-3-phosphoglycerol (n-C18:1) transporter via facilitated diffusion (periplasm)
   2-Acyl-sn-glycero-3-phosphoglycerol (n-C18:1) [periplasm] -> 2-Acyl-sn-glycero-3-phosphoglycerol (n-C18:1) [cytosol]
   Genes: lplT [b2835]

33. 3-hydroxypropionate transport via proton symport (periplasm)
   3-Hydroxypropanoate [cytosol] + H+ [cytosol] -> 3-Hydroxypropanoate [periplasm] + H+ [periplasm]

34. 5-Dehydro-D-gluconate transport via proton symport, reversible (periplasm)
   5-Dehydro-D-gluconate [periplasm] + H+ [periplasm] <-> 5-Dehydro-D-gluconate [cytosol] + H+ [cytosol]
   Genes: idnT [b4265]

35. 5-Methylthio-D-ribose transport via proton symport (periplasm)
   5-Methylthio-D-ribose [cytosol] + H+ [cytosol] -> 5-Methylthio-D-ribose [periplasm] + H+ [periplasm]

36. Acetoacetate transport via proton symport  (periplasm)
   Acetoacetate [periplasm] + H+ [periplasm] <-> Acetoacetate [cytosol] + H+ [cytosol]
   Genes: atoE [b2223]

37. Acetaldehyde reversible transport (periplasm)
   Acetaldehyde [periplasm] <-> Acetaldehyde [cytosol]
   Genes: none (spontaneous)

38. N-Acetyl-D-glucosamine transport via PEP:Pyr PTS  (periplasm)
   Phosphoenolpyruvate [cytosol] + N-Acetyl-D-glucosamine [periplasm] -> N-Acetyl-D-glucosamine 6-phosphate [cytosol] + Pyruvate [cytosol]
   Genes: (crr [b2417] and ptsG [b1101] and ptsH [b2415] and ptsI [b2416]) or (nagE [b0679] and ptsH [b2415] and ptsI [b2416])

39. Pyruvate reversible transport via proton symport (periplasm)
   H+ [periplasm] + Pyruvate [periplasm] <-> H+ [cytosol] + Pyruvate [cytosol]

40. N-acetyl-D-mannosamine transport via PTS  (periplasm)
   Phosphoenolpyruvate [cytosol] + N-Acetyl-D-mannosamine [periplasm] -> N-Acetyl-D-mannosamine 6-phosphate [cytosol] + Pyruvate [cytosol]
   Genes: manX [b1817] and manY [b1818] and manZ [b1819] and ptsH [b2415] and ptsI [b2416]

41. N-acetylmuramate transport via PEP:Pyr PTS (periplasm)
   Phosphoenolpyruvate [cytosol] + N-Acetylmuramate [periplasm] -> N-acetylmuramate 6-phosphate [cytosol] + Pyruvate [cytosol]
   Genes: crr [b2417] and murP [b2429] and ptsH [b2415] and ptsI [b2416]

42. N-acetylneuraminate proton symport (periplasm)
   N-Acetylneuraminate [periplasm] + H+ [periplasm] -> N-Acetylneuraminate [cytosol] + H+ [cytosol]
   Genes: nanT [b3224]

43. O-Acetyl-L-serine export via facilitated transport
   O-Acetyl-L-serine [cytosol] -> O-Acetyl-L-serine [periplasm]
   Genes: eamB [b2578] or eamA [b1533]

44. Acetate reversible transport via proton symport (periplasm)
   Acetate [periplasm] + H+ [periplasm] <-> Acetate [cytosol] + H+ [cytosol]

45. Na+/Acetate symport (periplasm)
   Acetate [periplasm] + Sodium [periplasm] -> Acetate [cytosol] + Sodium [cytosol]
   Genes: actP [b4067]

46. Adenine transport via proton symport (reversible) (periplasm)
   Adenine [periplasm] + H+ [periplasm] <-> Adenine [cytosol] + H+ [cytosol]
   Genes: xanP [b3654] or adeP [b3714]

47. Adenosine transport in via proton symport (periplasm)
   Adenosine [periplasm] + H+ [periplasm] -> Adenosine [cytosol] + H+ [cytosol]
   Genes: nupG [b2964] or nupC [b2393]

48. Adenosine transport in via proton symport (periplasm)
   Adenosine [periplasm] + H+ [periplasm] <-> Adenosine [cytosol] + H+ [cytosol]
   Genes: xapB [b2406]

49. Adenosylcobalamin transport via ABC system (periplasm)
   ATP [cytosol] + H2O [cytosol] + Adenosylcobalamin [periplasm] -> Adenosylcobalamin [cytosol] + ADP [cytosol] + H+ [cytosol] + Phosphate [cytosol]
   Genes: btuC [b1711] and btuD [b1709] and btuF [b0158]

50. 2-oxoglutarate reversible transport via symport (periplasm)
   2-Oxoglutarate [periplasm] + H+ [periplasm] <-> 2-Oxoglutarate [cytosol] + H+ [cytosol]
   Genes: kgtP [b2587]

51. D-alanyl-D-alanine (DalaDala) transport via ABC system (periplasm)
   ATP [cytosol] + H2O [cytosol] + D-Alanyl-D-alanine [periplasm] -> ADP [cytosol] + D-Alanyl-D-alanine [cytosol] + H+ [cytosol] + Phosphate [cytosol]
   Genes: (ddpA [b1487] and ddpB [b1486] and ddpC [b1485] and ddpD [b1484] and ddpF [b1483]) or (dppA [b3544] and dppB [b3543] and dppC [b3542] and dppD [b3541] and dppF [b3540])

52. L-alanine transport via ABC system (periplasm)
   ATP [cytosol] + H2O [cytosol] + L-Alanine [periplasm] -> ADP [cytosol] + L-Alanine [cytosol] + H+ [cytosol] + Phosphate [cytosol]
   Genes: livF [b3454] and livG [b3455] and livH [b3457] and livJ [b3460] and livM [b3456]

53. L-alanine transport in via proton symport (periplasm)
   L-Alanine [periplasm] + H+ [periplasm] <-> L-Alanine [cytosol] + H+ [cytosol]

54. L-alanine transport in via proton symport (periplasm)
   L-Alanine [periplasm] + H+ [periplasm] -> L-Alanine [cytosol] + H+ [cytosol]
   Genes: cycA [b4208]

55. L-alanine transport in via sodium symport (periplasm)
   L-Alanine [periplasm] + Sodium [periplasm] -> L-Alanine [cytosol] + Sodium [cytosol]
   Genes: yaaJ [b0007]

56. Allantoin transport in via proton symport (periplasm)
   Allantoin [periplasm] + H+ [periplasm] <-> Allantoin [cytosol] + H+ [cytosol]
   Genes: allW [b0511]

57. D-allose transport via ABC system (periplasm)
   ATP [cytosol] + H2O [cytosol] + D-Allose [periplasm] -> ADP [cytosol] + D-Allose [cytosol] + H+ [cytosol] + Phosphate [cytosol]
   Genes: alsA [b4087] and alsB [b4088] and alsC [b4086]

58. Aerobactin transport via ABC system (periplasm)
   ATP [cytosol] + H2O [cytosol] + Aerobactin [periplasm] -> ADP [cytosol] + Aerobactin [cytosol] + H+ [cytosol] + Phosphate [cytosol]
   Genes: fhuB [b0153] and fhuC [b0151] and fhuD [b0152]

59. Arbutin transport via PEP:Pyr PTS (periplasm)
   Phosphoenolpyruvate [cytosol] + Arbutin [periplasm] -> Arbutin 6-phosphate [cytosol] + Pyruvate [cytosol]
   Genes: (bglF [b3722] and ptsH [b2415] and ptsI [b2416]) or (ascF [b2715] and ptsH [b2415] and ptsI [b2416])

60. L-ascorbate transport via PEP:Pyr PTS (periplasm)
   Phosphoenolpyruvate [cytosol] + L-Ascorbate [periplasm] -> L-ascorbate-6-phosphate [cytosol] + Pyruvate [cytosol]
   Genes: ptsH [b2415] and ptsI [b2416] and ulaC [b4195] and ulaB [b4194] and ulaA [b4193]

61. L-asparagine transport via ABC system (periplasm)
   ATP [cytosol] + H2O [cytosol] + L-Asparagine [periplasm] -> ADP [cytosol] + L-Asparagine [cytosol] + H+ [cytosol] + Phosphate [cytosol]

62. L-asparagine reversible transport via proton symport (periplasm)
   L-Asparagine [periplasm] + H+ [periplasm] <-> L-Asparagine [cytosol] + H+ [cytosol]
   Genes: ansP [b1453]

63. Arsenite efflux via ATP hydrolysis (periplasm), EC 3.6.3.16
   Arsenite [cytosol] + ATP [cytosol] + H2O [cytosol] -> ADP [cytosol] + H+ [cytosol] + Phosphate [cytosol] + Arsenite [periplasm]
   Genes: arsB [b3502]

64. L-aspartate transport via ABC system (periplasm), EC 3.6.3.21
   ATP [cytosol] + H2O [cytosol] + L-Aspartate [periplasm] -> ADP [cytosol] + L-Aspartate [cytosol] + H+ [cytosol] + Phosphate [cytosol]
   Genes: gltI [b0655] and gltJ [b0654] and gltK [b0653] and gltL [b0652]

65. L-aspartate transport in via proton symport (periplasm)
   L-Aspartate [periplasm] + H+ [periplasm] <-> L-Aspartate [cytosol] + H+ [cytosol]

66. Aspartate transport via proton symport (2 H) (periplasm)
   L-Aspartate [periplasm] + 2 H+ [periplasm] -> L-Aspartate [cytosol] + 2 H+ [cytosol]
   Genes: dctA [b3528]

67. L-asparate transport via proton symport (3 H) (periplasm)
   L-Aspartate [periplasm] + 3 H+ [periplasm] -> L-Aspartate [cytosol] + 3 H+ [cytosol]
   Genes: dcuA [b4138] or dcuB [b4123]

68. L-aspartate transport in via proton symport (periplasm)
   L-Aspartate [periplasm] + H+ [periplasm] -> L-Aspartate [cytosol] + H+ [cytosol]
   Genes: gltP [b4077]

69. Beta-alanine transport in via proton symport (periplasm)
   Beta-Alanine [periplasm] + H+ [periplasm] -> Beta-Alanine [cytosol] + H+ [cytosol]
   Genes: cycA [b4208]

70. Biotin transport via proton symport (periplasm)
   Biotin [periplasm] + H+ [periplasm] -> Biotin [cytosol] + H+ [cytosol]

71. Butanesulfonate transport via ABC system (periplasm)
   ATP [cytosol] + H2O [cytosol] + Butanesulfonate [periplasm] -> ADP [cytosol] + Butanesulfonate [cytosol] + H+ [cytosol] + Phosphate [cytosol]
   Genes: (ssuA [b0936] and ssuB [b0933] and ssuC [b0934]) or (tauA [b0365] and tauB [b0366] and tauC [b0367])

72. Butyrate transport via proton symport, reversible (periplasm)
   Butyrate (n-C4:0) [periplasm] + H+ [periplasm] <-> Butyrate (n-C4:0) [cytosol] + H+ [cytosol]
   Genes: atoE [b2223]

73. Cobinamide transport via ABC system (uptake, periplasm), EC 3.6.3.33
   ATP [cytosol] + H2O [cytosol] + Cobinamide [periplasm] -> ADP [cytosol] + Cobinamide [cytosol] + H+ [cytosol] + Phosphate [cytosol]
   Genes: btuC [b1711] and btuD [b1709] and btuF [b0158]

74. Cob(1)alamin transport via ABC system (periplasm), EC 3.6.3.33
   ATP [cytosol] + H2O [cytosol] + Cob(I)alamin [periplasm] -> ADP [cytosol] + Cob(I)alamin [cytosol] + H+ [cytosol] + Phosphate [cytosol]
   Genes: btuC [b1711] and btuD [b1709] and btuF [b0158]

75. L-Cysteinylglycine (Cys-Gly) transport via ABC system (periplasm)
   ATP [cytosol] + H2O [cytosol] + Cys-Gly [periplasm] -> ADP [cytosol] + Cys-Gly [cytosol] + H+ [cytosol] + Phosphate [cytosol]
   Genes: dppA [b3544] and dppB [b3543] and dppC [b3542] and dppD [b3541] and dppF [b3540]

76. Choline transport via ABC system (periplasm)
   ATP [cytosol] + H2O [cytosol] + Choline [periplasm] -> ADP [cytosol] + Choline [cytosol] + H+ [cytosol] + Phosphate [cytosol]
   Genes: yehW [b2128] and yehX [b2129] and yehY [b2130] and osmF [b2131]

77. Choline transport via proton symport (periplasm)
   Choline [periplasm] + H+ [periplasm] -> Choline [cytosol] + H+ [cytosol]
   Genes: betT [b0314] or yeaV [b1801]

78. Chitobiose transport via PEP:Pyr PTS (periplasm)
   Phosphoenolpyruvate [cytosol] + N,N'-diacetylchitobiose [periplasm] -> Diacetylchitobiose-6-phosphate [cytosol] + Pyruvate [cytosol]
   Genes: ptsI [b2416]

79. CO2 transporter via diffusion (periplasm)
   CO2 [periplasm] <-> CO2 [cytosol]
   Genes: none (spontaneous)

80. Coprogen transport via ABC system (periplasm)
   ATP [cytosol] + H2O [cytosol] + Coprogen [periplasm] -> ADP [cytosol] + Coprogen [cytosol] + H+ [cytosol] + Phosphate [cytosol]
   Genes: fhuB [b0153] and fhuC [b0151] and fhuD [b0152]

81. L-carnitine transport via ABC system (periplasm)
   ATP [cytosol] + H2O [cytosol] + L-Carnitine [periplasm] -> ADP [cytosol] + L-Carnitine [cytosol] + H+ [cytosol] + Phosphate [cytosol]
   Genes: proV [b2677] and proW [b2678] and proX [b2679]

82. L-carnitine outward transport (H+ antiport)
   L-Carnitine [periplasm] + H+ [periplasm] <-> L-Carnitine [cytosol] + H+ [cytosol]
   Genes: proP [b4111]

83. Carnitine/butyrobetaine antiporter (periplasm)
   Gamma-butyrobetaine [cytosol] + L-Carnitine [periplasm] -> L-Carnitine [cytosol] + Gamma-butyrobetaine [periplasm]
   Genes: caiT [b0040]

84. Cytosine transport in via proton symport (periplasm)
   Cytosine [periplasm] + H+ [periplasm] -> Cytosine [cytosol] + H+ [cytosol]
   Genes: codB [b0336]

85. Crotonobetaine transport via ABC system (periplasm)
   ATP [cytosol] + H2O [cytosol] + Crotonobetaine [periplasm] -> ADP [cytosol] + Crotonobetaine [cytosol] + H+ [cytosol] + Phosphate [cytosol]
   Genes: proV [b2677] and proW [b2678] and proX [b2679]

86. Cronobetaine outward transport (H+ antiport)
   Crotonobetaine [periplasm] + H+ [periplasm] <-> Crotonobetaine [cytosol] + H+ [cytosol]
   Genes: proP [b4111]

87. Cyanate transport via proton symport (periplasm)
   Cyanate [periplasm] + H+ [periplasm] -> Cyanate [cytosol] + H+ [cytosol]
   Genes: cynX [b0341]

88. D-cysteine uptake via ABC system (periplasm)
   ATP [cytosol] + H2O [cytosol] + D-Cysteine [periplasm] -> ADP [cytosol] + D-Cysteine [cytosol] + H+ [cytosol] + Phosphate [cytosol]

89. Cytidine transport in via proton symport (periplasm)
   Cytidine [periplasm] + H+ [periplasm] -> Cytidine [cytosol] + H+ [cytosol]
   Genes: nupC [b2393] or nupG [b2964]

90. Cytidine transport in via proton symport (periplasm)
   Cytidine [periplasm] + H+ [periplasm] <-> Cytidine [cytosol] + H+ [cytosol]
   Genes: xapB [b2406]

91. D-lactate transport via proton symport (periplasm)
   H+ [periplasm] + D-Lactate [periplasm] <-> H+ [cytosol] + D-Lactate [cytosol]
   Genes: lldP [b3603] or glcA [b2975]

92. Deoxyadenosine transport in via proton symport (periplasm)
   Deoxyadenosine [periplasm] + H+ [periplasm] -> Deoxyadenosine [cytosol] + H+ [cytosol]
   Genes: nupG [b2964] or nupC [b2393]

93. D-alanine transport in via proton symport (periplasm)
   D-Alanine [periplasm] + H+ [periplasm] -> D-Alanine [cytosol] + H+ [cytosol]
   Genes: cycA [b4208]

94. M-diaminopimelic acid ABC transport (periplasm)
   ATP [cytosol] + H2O [cytosol] + Meso-2,6-Diaminoheptanedioate [periplasm] -> Meso-2,6-Diaminoheptanedioate [cytosol] + ADP [cytosol] + H+ [cytosol] + Phosphate [cytosol]

95. Deoxycytidine transport in via proton symport (periplasm)
   Deoxycytidine [periplasm] + H+ [periplasm] -> Deoxycytidine [cytosol] + H+ [cytosol]
   Genes: nupC [b2393] or nupG [b2964]

96. 2-dehydro-3-deoxy-D-gluconate transport via proton symport, reversible (periplasm)
   2-Dehydro-3-deoxy-D-gluconate [periplasm] + H+ [periplasm] <-> 2-Dehydro-3-deoxy-D-gluconate [cytosol] + H+ [cytosol]
   Genes: kdgT [b3909]

97. Deoxyguanosine transport in via proton symport (periplasm)
   Deoxyguanosine [periplasm] + H+ [periplasm] -> Deoxyguanosine [cytosol] + H+ [cytosol]
   Genes: nupG [b2964]

98. Dihydroxyacetone transport via facilitated diffusion (periplasm)
   Dihydroxyacetone [periplasm] <-> Dihydroxyacetone [cytosol]

99. Deoxyinosine transport in via proton symport (periplasm)
   Deoxyinosine [periplasm] + H+ [periplasm] -> Deoxyinosine [cytosol] + H+ [cytosol]
   Genes: nupG [b2964]

100. Dimethyl sulfoxide transport via diffusion (periplasm)
   Dimethyl sulfoxide [periplasm] <-> Dimethyl sulfoxide [cytosol]
   Genes: none (spontaneous)

101. D-serine transport in via proton symport (periplasm)
   H+ [periplasm] + D-Serine [periplasm] -> H+ [cytosol] + D-Serine [cytosol]
   Genes: cycA [b4208]

102. Deoxyuridine transport in via proton symport (periplasm)
   Deoxyuridine [periplasm] + H+ [periplasm] -> Deoxyuridine [cytosol] + H+ [cytosol]
   Genes: nupG [b2964] or nupC [b2393]

103. Ethanolamine transport in via proton symport
   Ethanolamine [periplasm] + H+ [periplasm] -> Ethanolamine [cytosol] + H+ [cytosol]

104. Ethanesulfonate transport via ABC system (periplasm)
   ATP [cytosol] + H2O [cytosol] + Ethanesulfonate [periplasm] -> ADP [cytosol] + Ethanesulfonate [cytosol] + H+ [cytosol] + Phosphate [cytosol]
   Genes: ssuA [b0936] and ssuB [b0933] and ssuC [b0934]

105. Ethanol reversible transport via diffusion (periplasm)
   Ethanol [periplasm] <-> Ethanol [cytosol]
   Genes: none (spontaneous)

106. Fructose-6-phosphate transport via phosphate antiport (periplasm)
   2 Phosphate [cytosol] + D-Fructose 6-phosphate [periplasm] -> D-Fructose 6-phosphate [cytosol] + 2 Phosphate [periplasm]
   Genes: uhpT [b3666]

107. Formaldehyde transport via diffusion (periplasm)
   Formaldehyde [periplasm] <-> Formaldehyde [cytosol]
   Genes: none (spontaneous)

108. Enterochelin transport (secretion)
   Enterochelin [cytosol] + H+ [periplasm] -> H+ [cytosol] + Enterochelin [periplasm]
   Genes: entS [b0591]

109. Fructoselysine transport via proton symport (periplasm)
   Fructoselysine [periplasm] + H+ [periplasm] -> Fructoselysine [cytosol] + H+ [cytosol]
   Genes: frlA [b3370]

110. D-fructuronate transport via proton symport, reversible (periplasm)
   D-Fructuronate [periplasm] + H+ [periplasm] <-> D-Fructuronate [cytosol] + H+ [cytosol]
   Genes: gntP [b4321]

111. Fructose transport via PEP:Pyr PTS (f6p generating) (periplasm)
   Phosphoenolpyruvate [cytosol] + D-Fructose [periplasm] -> D-Fructose 6-phosphate [cytosol] + Pyruvate [cytosol]
   Genes: manX [b1817] and manY [b1818] and manZ [b1819] and ptsH [b2415] and ptsI [b2416]

112. D-fructose transport via PEP:Pyr PTS (periplasm)
   Phosphoenolpyruvate [cytosol] + D-Fructose [periplasm] -> D-Fructose 1-phosphate [cytosol] + Pyruvate [cytosol]
   Genes: fruA [b2167] and fruB [b2169] and ptsH [b2415] and ptsI [b2416]

113. L-fucose transport via proton symport (periplasm)
   L-Fucose [periplasm] + H+ [periplasm] <-> L-Fucose [cytosol] + H+ [cytosol]
   Genes: fucP [b2801]

114. Fumarate transport via proton symport (2 H) (periplasm)
   Fumarate [periplasm] + 2 H+ [periplasm] -> Fumarate [cytosol] + 2 H+ [cytosol]
   Genes: dctA [b3528]

115. Fumarate transport via proton symport (3 H) (periplasm)
   Fumarate [periplasm] + 3 H+ [periplasm] -> Fumarate [cytosol] + 3 H+ [cytosol]
   Genes: dcuA [b4138] or dcuB [b4123] or dcuC [b0621]

116. Sn-glycerol-3-phosphocholine transport via ABC system (periplasm)
   ATP [cytosol] + H2O [cytosol] + Sn-Glycero-3-phosphocholine [periplasm] -> ADP [cytosol] + Sn-Glycero-3-phosphocholine [cytosol] + H+ [cytosol] + Phosphate [cytosol]
   Genes: ugpA [b3452] and ugpB [b3453] and ugpC [b3450] and ugpE [b3451]

117. Sn-glycerol-3-phosphoethanolamine transport via ABC system (periplasm)
   ATP [cytosol] + H2O [cytosol] + Sn-Glycero-3-phosphoethanolamine [periplasm] -> ADP [cytosol] + Sn-Glycero-3-phosphoethanolamine [cytosol] + H+ [cytosol] + Phosphate [cytosol]
   Genes: ugpA [b3452] and ugpB [b3453] and ugpC [b3450] and ugpE [b3451]

118. Sn-glycerol-3-phosphoglycerol transport via ABC system (periplasm)
   ATP [cytosol] + H2O [cytosol] + Glycerophosphoglycerol [periplasm] -> ADP [cytosol] + Glycerophosphoglycerol [cytosol] + H+ [cytosol] + Phosphate [cytosol]
   Genes: ugpA [b3452] and ugpB [b3453] and ugpC [b3450] and ugpE [b3451]

119. Sn-glycerol-3-phosphoethanolamine transport via ABC system (periplasm)
   ATP [cytosol] + H2O [cytosol] + Sn-Glycero-3-phospho-1-inositol [periplasm] -> ADP [cytosol] + Sn-Glycero-3-phospho-1-inositol [cytosol] + H+ [cytosol] + Phosphate [cytosol]
   Genes: ugpA [b3452] and ugpB [b3453] and ugpC [b3450] and ugpE [b3451]

120. Sn-glycerol-3-phosphoserine transport via ABC system (periplasm)
   ATP [cytosol] + H2O [cytosol] + Glycerophosphoserine [periplasm] -> ADP [cytosol] + Glycerophosphoserine [cytosol] + H+ [cytosol] + Phosphate [cytosol]
   Genes: ugpA [b3452] and ugpB [b3453] and ugpC [b3450] and ugpE [b3451]

121. Glucose-6-phosphate transport via phosphate antiport (periplasm)
   2 Phosphate [cytosol] + D-Glucose 6-phosphate [periplasm] -> D-Glucose 6-phosphate [cytosol] + 2 Phosphate [periplasm]
   Genes: uhpT [b3666]

122. L-galactonate transport via proton symport (periplasm)
   L-Galactonate [periplasm] + H+ [periplasm] -> L-Galactonate [cytosol] + H+ [cytosol]
   Genes: lgoT [b4356]

123. D-galactonate transport via proton symport (periplasm)
   D-Galactonate [periplasm] + H+ [periplasm] -> D-Galactonate [cytosol] + H+ [cytosol]
   Genes: dgoT [b3691]

124. D-galactarte transport via proton symport, reversible (periplasm)
   D-Galactarate [periplasm] + H+ [periplasm] <-> D-Galactarate [cytosol] + H+ [cytosol]
   Genes: gudP [b2789] or garP [b3127]

125. Galactitol transport via PEP:Pyr PTS (periplasm)
   Phosphoenolpyruvate [cytosol] + Galactitol [periplasm] -> Galactitol 1-phosphate [cytosol] + Pyruvate [cytosol]
   Genes: gatA [b2094] and gatB [b2093] and gatC [b2092] and ptsH [b2415] and ptsI [b2416]

126. D-galacturonate transport via proton symport, reversible (periplasm)
   D-Galacturonate [periplasm] + H+ [periplasm] <-> D-Galacturonate [cytosol] + H+ [cytosol]
   Genes: exuT [b3093]

127. D-galactose transport via ABC system (periplasm), EC 3.6.3.17
   ATP [cytosol] + H2O [cytosol] + D-Galactose [periplasm] -> ADP [cytosol] + D-Galactose [cytosol] + H+ [cytosol] + Phosphate [cytosol]
   Genes: (mglA [b2149] and mglB [b2150] and mglC [b2148]) or (yjfF [b4231] and ytfQ [b4227] and ytfR [b4485] and ytfT [b4230])

128. D-galactose transport in via proton symport (periplasm)
   D-Galactose [periplasm] + H+ [periplasm] -> D-Galactose [cytosol] + H+ [cytosol]
   Genes: galP [b2943]

129. D-Glucosamine 6-phosphate transport via phosphate antiport (periplasm)
   2 Phosphate [cytosol] + D-Glucosamine 6-phosphate [periplasm] -> D-Glucosamine 6-phosphate [cytosol] + 2 Phosphate [periplasm]
   Genes: uhpT [b3666]

130. D-glucosamine transport via PEP:Pyr PTS (periplasm)
   Phosphoenolpyruvate [cytosol] + D-Glucosamine [periplasm] -> D-Glucosamine 6-phosphate [cytosol] + Pyruvate [cytosol]
   Genes: manX [b1817] and manY [b1818] and manZ [b1819] and ptsH [b2415] and ptsI [b2416]

131. D-gluconate transport via proton symport, reversible (periplasm)
   D-Gluconate [periplasm] + H+ [periplasm] <-> D-Gluconate [cytosol] + H+ [cytosol]
   Genes: gntP [b4321] or gntU [b4476] or gntT [b3415] or idnT [b4265]

132. D-glucarate transport via proton symport, reversible (periplasm)
   D-Glucarate [periplasm] + H+ [periplasm] <-> D-Glucarate [cytosol] + H+ [cytosol]
   Genes: garP [b3127] or gudP [b2789]

133. D-glucuronate transport via proton symport, reversible (periplasm)
   D-Glucuronate [periplasm] + H+ [periplasm] <-> D-Glucuronate [cytosol] + H+ [cytosol]
   Genes: kdgT [b3909] or exuT [b3093]

134. D-glucose transport via ABC system (periplasm), EC 3.6.3.17
   ATP [cytosol] + H2O [cytosol] + D-Glucose [periplasm] -> ADP [cytosol] + D-Glucose [cytosol] + H+ [cytosol] + Phosphate [cytosol]
   Genes: mglA [b2149] and mglB [b2150] and mglC [b2148]

135. D-glucose transport via PEP:Pyr PTS (periplasm)
   Phosphoenolpyruvate [cytosol] + D-Glucose [periplasm] -> D-Glucose 6-phosphate [cytosol] + Pyruvate [cytosol]
   Genes: (crr [b2417] and malX [b1621] and ptsH [b2415] and ptsI [b2416]) or (crr [b2417] and ptsG [b1101] and ptsH [b2415] and ptsI [b2416]) or (manX [b1817] and manY [b1818] and manZ [b1819] and ptsH [b2415] and ptsI [b2416])

136. D-glucose transport in via proton symport (periplasm)
   D-Glucose [periplasm] + H+ [periplasm] -> D-Glucose [cytosol] + H+ [cytosol]
   Genes: galP [b2943]

137. L-glutamine transport via ABC system (periplasm), EC 3.6.3.21
   ATP [cytosol] + H2O [cytosol] + L-Glutamine [periplasm] -> ADP [cytosol] + L-Glutamine [cytosol] + H+ [cytosol] + Phosphate [cytosol]
   Genes: glnH [b0811] and glnP [b0810] and glnQ [b0809]

138. L-glutamate transport via ABC system (periplasm), EC 3.6.3.21
   ATP [cytosol] + H2O [cytosol] + L-Glutamate [periplasm] -> ADP [cytosol] + L-Glutamate [cytosol] + H+ [cytosol] + Phosphate [cytosol]
   Genes: gltI [b0655] and gltJ [b0654] and gltK [b0653] and gltL [b0652]

139. 4-aminobutyrate/glutamate antiport (periplasm)
   4-Aminobutanoate [cytosol] + L-Glutamate [periplasm] <-> L-Glutamate [cytosol] + 4-Aminobutanoate [periplasm]
   Genes: gadC [b1492]

140. 4-aminobutyrate transport in via proton symport (periplasm)
   4-Aminobutanoate [periplasm] + H+ [periplasm] -> 4-Aminobutanoate [cytosol] + H+ [cytosol]
   Genes: gabP [b2663]

141. L-glutamate transport via proton symport, reversible (periplasm)
   L-Glutamate [periplasm] + H+ [periplasm] <-> L-Glutamate [cytosol] + H+ [cytosol]
   Genes: gltP [b4077]

142. Na+/glutamate symport (periplasm)
   L-Glutamate [periplasm] + Sodium [periplasm] -> L-Glutamate [cytosol] + Sodium [cytosol]
   Genes: gltS [b3653]

143. Glyceraldehyde facilitated diffusion (periplasm)
   D-Glyceraldehyde [periplasm] <-> D-Glyceraldehyde [cytosol]
   Genes: glpF [b3927]

144. Glycine betaine transport via ABC system (periplasm)
   ATP [cytosol] + H2O [cytosol] + Glycine betaine [periplasm] -> ADP [cytosol] + Glycine betaine [cytosol] + H+ [cytosol] + Phosphate [cytosol]
   Genes: yehW [b2128] and yehX [b2129] and yehY [b2130] and osmF [b2131]

145. Glycine betaine transport via proton symport (periplasm)
   Glycine betaine [periplasm] + H+ [periplasm] -> Glycine betaine [cytosol] + H+ [cytosol]
   Genes: yeaV [b1801] or proP [b4111]

146. Sn-Glycerol 2-phosphate transport via ABC system (periplasm)
   ATP [cytosol] + H2O [cytosol] + Glycerol 2-phosphate [periplasm] -> ADP [cytosol] + Glycerol 2-phosphate [cytosol] + H+ [cytosol] + Phosphate [cytosol]
   Genes: ugpA [b3452] and ugpB [b3453] and ugpC [b3450] and ugpE [b3451]

147. Sn-Glycerol 3-phosphate transport via ABC system (periplasm), EC 3.6.3.20
   ATP [cytosol] + H2O [cytosol] + Glycerol 3-phosphate [periplasm] -> ADP [cytosol] + Glycerol 3-phosphate [cytosol] + H+ [cytosol] + Phosphate [cytosol]
   Genes: ugpA [b3452] and ugpB [b3453] and ugpC [b3450] and ugpE [b3451]

148. Glycerol-3-phosphate : phosphate antiporter (periplasm)
   Phosphate [cytosol] + Glycerol 3-phosphate [periplasm] -> Glycerol 3-phosphate [cytosol] + Phosphate [periplasm]
   Genes: glpT [b2240]

149. D-glycerate transport via proton symport, reversible (periplasm)
   (R)-Glycerate [periplasm] + H+ [periplasm] <-> (R)-Glycerate [cytosol] + H+ [cytosol]
   Genes: gudP [b2789] or garP [b3127]

150. Glycolate transport via proton symport, reversible (periplasm)
   Glycolate [periplasm] + H+ [periplasm] <-> Glycolate [cytosol] + H+ [cytosol]
   Genes: lldP [b3603] or glcA [b2975]

151. Glycolate transport via sodium symport (periplasm)
   Glycolate [periplasm] + Sodium [periplasm] -> Glycolate [cytosol] + Sodium [cytosol]
   Genes: actP [b4067]

152. Glycerol transport via channel (periplasm)
   Glycerol [cytosol] <-> Glycerol [periplasm]
   Genes: glpF [b3927] (can also be spontaneous)

153. Glycine transport in via proton symport (periplasm)
   Glycine [periplasm] + H+ [periplasm] -> Glycine [cytosol] + H+ [cytosol]
   Genes: cycA [b4208] or yeaV [b1801]

154. Glycine transport in via proton symport (periplasm)
   Glycine [periplasm] + H+ [periplasm] <-> Glycine [cytosol] + H+ [cytosol]

155. Glycine transport in via sodium symport (periplasm)
   Glycine [periplasm] + Sodium [periplasm] -> Glycine [cytosol] + Sodium [cytosol]
   Genes: yaaJ [b0007]

156. Guanosine transport in via proton symport (periplasm)
   Guanosine [periplasm] + H+ [periplasm] -> Guanosine [cytosol] + H+ [cytosol]
   Genes: nupG [b2964]

157. Guanine transport in via proton symport (periplasm)
   Guanine [periplasm] + H+ [periplasm] -> Guanine [cytosol] + H+ [cytosol]
   Genes: xanP [b3654]

158. Guanine transport via diffusion (periplasm)
   Guanine [periplasm] <-> Guanine [cytosol]

159. H2O transport via diffusion (periplasm)
   H2O [periplasm] <-> H2O [cytosol]
   Genes: aqpZ [b0875] (can also be spontaneous)

160. H2s transport (periplasm)
   Hydrogen sulfide [cytosol] -> Hydrogen sulfide [periplasm]
   Genes: none (spontaneous)

161. Hydrogen transport diffusion (periplasm)
   H2 [periplasm] <-> H2 [cytosol]
   Genes: none (spontaneous)

162. 3-hydroxycinnamic acid transport via proton symport, reversible (periplasm)
   3-hydroxycinnamic acid [periplasm] + H+ [periplasm] <-> 3-hydroxycinnamic acid [cytosol] + H+ [cytosol]
   Genes: mhpT [b0353]

163. Hexanoate transport via proton symport, reversible (periplasm)
   H+ [periplasm] + Hexanoate (n-C6:0) [periplasm] <-> H+ [cytosol] + Hexanoate (n-C6:0) [cytosol]
   Genes: atoE [b2223]

164. L-histidine transport via ABC system (periplasm), EC 3.6.3.21
   ATP [cytosol] + H2O [cytosol] + L-Histidine [periplasm] -> ADP [cytosol] + H+ [cytosol] + L-Histidine [cytosol] + Phosphate [cytosol]
   Genes: hisJ [b2309] and hisM [b2307] and hisP [b2306] and hisQ [b2308]

165. L-histidine reversible transport via proton symport (periplasm)
   H+ [periplasm] + L-Histidine [periplasm] <-> H+ [cytosol] + L-Histidine [cytosol]
   Genes: aroP [b0112]

166. L-homoserineserine efflux via proton symport
   L-Homoserine [cytosol] + H+ [periplasm] -> H+ [cytosol] + L-Homoserine [periplasm]
   Genes: rhtA [b0813] or rhtB [b3824]

167. 3-(3-hydroxyphenyl)propionate transport via proton symport, reversible (periplasm)
   3-(3-hydroxy-phenyl)propionate [periplasm] + H+ [periplasm] <-> 3-(3-hydroxy-phenyl)propionate [cytosol] + H+ [cytosol]
   Genes: mhpT [b0353]

168. Hypoxanthine transport (periplasm)
   Hypoxanthine [periplasm] <-> Hypoxanthine [cytosol]

169. L-idonate transport via proton symport, reversible (periplasm), EC 3.6.3
   H+ [periplasm] + L-Idonate [periplasm] <-> H+ [cytosol] + L-Idonate [cytosol]
   Genes: idnT [b4265]

170. L-isoleucine transport via ABC system (periplasm)
   ATP [cytosol] + H2O [cytosol] + L-Isoleucine [periplasm] -> ADP [cytosol] + H+ [cytosol] + L-Isoleucine [cytosol] + Phosphate [cytosol]
   Genes: livF [b3454] and livG [b3455] and livH [b3457] and livJ [b3460] and livM [b3456]

171. L-isoleucine reversible transport via proton symport (periplasm)
   H+ [periplasm] + L-Isoleucine [periplasm] <-> H+ [cytosol] + L-Isoleucine [cytosol]
   Genes: brnQ [b0401]

172. Na+/myo-inositol symporter (periplasm)
   Myo-Inositol [periplasm] + Sodium [periplasm] -> Myo-Inositol [cytosol] + Sodium [cytosol]
   Genes: yidK [b3679]